A KEGG organism pathway
Organism: Chlamydia trachomatis E/SW3 (Prokaryotes > Bacteria > Chlamydiota > Chlamydia)
The steps and any description are KEGG's general ones. This genome's genes are matched to them by orthology.

Reaction sequence 1
Step 1: Pyruvate + Thiamin diphosphate => 2-(alpha-Hydroxyethyl)thiamine diphosphate. Pyruvate + Thiamin diphosphate <=> 2-(alpha-Hydroxyethyl)thiamine diphosphate + CO2 (R00014, EC 1.2.4.1). Catalysed by pyruvate dehydrogenase E1 component subunit alpha: pdhA (ESW3_2471); pyruvate dehydrogenase E1 component subunit beta: pdhB (ESW3_2481).
Step 2: 2-(alpha-Hydroxyethyl)thiamine diphosphate + Enzyme N6-(lipoyl)lysine <=> [Dihydrolipoyllysine-residue acetyltransferase] S-acetyldihydrolipoyllysine + Thiamin diphosphate (R03270, EC 1.2.4.1). Catalysed by pyruvate dehydrogenase E1 component subunit alpha: pdhA; pyruvate dehydrogenase E1 component subunit beta: pdhB.
Step 3: [Dihydrolipoyllysine-residue acetyltransferase] S-acetyldihydrolipoyllysine <=> Acetyl-CoA + Enzyme N6-(dihydrolipoyl)lysine. Acetyl-CoA + Enzyme N6-(dihydrolipoyl)lysine <=> CoA + [Dihydrolipoyllysine-residue acetyltransferase] S-acetyldihydrolipoyllysine (R02569, EC 2.3.1.12). Catalysed by pyruvate dehydrogenase E2 component (dihydrolipoyllysine-residue acetyltransferase): pdhC (ESW3_2491).
Alternative to steps 1-3: Pyruvate => Acetyl-CoA. Pyruvate + CoA + NAD+ <=> Acetyl-CoA + CO2 + NADH + H+ (R00209, EC 1.2.1.104). Catalysed by pyruvate dehydrogenase E1 component subunit alpha: pdhA; pyruvate dehydrogenase E1 component subunit beta: pdhB; dihydrolipoyl dehydrogenase: lpdA (ESW3_5671); pyruvate dehydrogenase E2 component (dihydrolipoyllysine-residue acetyltransferase): pdhC.
Step 4: Enzyme N6-(dihydrolipoyl)lysine <=> Enzyme N6-(lipoyl)lysine. Enzyme N6-(dihydrolipoyl)lysine + NAD+ <=> Enzyme N6-(lipoyl)lysine + NADH + H+ (R07618, EC 1.8.1.4). Catalysed by dihydrolipoyl dehydrogenase: lpdA.

Further reactions
Oxaloacetate <=> (S)-Malate. (S)-Malate + NAD+ <=> Oxaloacetate + NADH + H+ (R00342, EC 1.1.1.37). Catalysed by malate dehydrogenase: mdhC (ESW3_3811).
Phosphoenolpyruvate => Pyruvate. ATP + Pyruvate <=> ADP + Phosphoenolpyruvate (R00200, EC 2.7.1.40). Catalysed by pyruvate kinase: pykF (ESW3_3361).
Acetyl-CoA => Malonyl-CoA. ATP + Acetyl-CoA + HCO3- <=> ADP + Orthophosphate + Malonyl-CoA (R00742, EC 6.4.1.2). Catalysed by acetyl-CoA carboxylase, biotin carboxylase subunit: accC (ESW3_1251); acetyl-CoA carboxylase carboxyl transferase subunit alpha: accA (ESW3_2671); acetyl-CoA carboxylase carboxyl transferase subunit beta: accD (ESW3_2951); acetyl-CoA carboxylase biotin carboxyl carrier protein: accB (ESW3_1241).
Phosphoenolpyruvate => Pyruvate. Nucleoside triphosphate + Pyruvate <=> NDP + Phosphoenolpyruvate (R02320, EC 2.7.1.40). Catalysed by pyruvate kinase: pykF.
Oxaloacetate <=> Phosphoenolpyruvate. GTP + Oxaloacetate <=> GDP + Phosphoenolpyruvate + CO2 (R00431, EC 4.1.1.32). Catalysed by phosphoenolpyruvate carboxykinase (GTP): pckA (ESW3_7221).
Oxaloacetate <=> Phosphoenolpyruvate. ITP + Oxaloacetate <=> IDP + Phosphoenolpyruvate + CO2 (R00726, EC 4.1.1.32). Catalysed by phosphoenolpyruvate carboxykinase (GTP): pckA.
(S)-Malate <=> Fumarate. (S)-Malate <=> Fumarate + H2O (R01082, EC 4.2.1.2). Catalysed by fumarate hydratase, class II: fumC (ESW3_8711).

The pathway described above: Pyruvate metabolism - Chlamydia trachomatis E/SW3
KEGG pathway ces00620
Class: Metabolism > Carbohydrate metabolism

Modules complete in this genome
Pyruvate oxidation, pyruvate => acetyl-CoA (M00307)
